Fatty acid metabolism - Kitasatospora cathayae
KEGG pathway kch01212
Organism: Kitasatospora cathayae (Prokaryotes > Bacteria > Actinomycetota > Kitasatospora)
Derived from the reference map by orthology, which does not show that the pathway is active here.
Only part of this genome's gene assignments is listed here.
Class: Pathway map

## beta-Oxidation (module M00087, complete in this genome)
(1) Palmitoyl-CoA => trans-Hexadec-2-enoyl-CoA. Palmitoyl-CoA + FAD <=> trans-Hexadec-2-enoyl-CoA + FADH2 (R01279, EC 1.3.3.6). Catalysed by acyl-CoA oxidase: O1G21_10195.
(2) trans-Hexadec-2-enoyl-CoA <=> (S)-3-Hydroxyhexadecanoyl-CoA. (S)-3-Hydroxyhexadecanoyl-CoA <=> trans-Hexadec-2-enoyl-CoA + H2O (R04738, EC 4.2.1.17). Catalysed by enoyl-CoA hydratase: O1G21_09260.
(3) (S)-3-Hydroxyhexadecanoyl-CoA <=> 3-Oxopalmitoyl-CoA. Reaction R04737.
(4) 3-Oxopalmitoyl-CoA <=> Tetradecanoyl-CoA + Acetyl-CoA. Reaction R03991.
(5) Tetradecanoyl-CoA => trans-Tetradec-2-enoyl-CoA. Tetradecanoyl-CoA + FAD <=> trans-Tetradec-2-enoyl-CoA + FADH2 (R03990, EC 1.3.3.6). Catalysed by acyl-CoA oxidase: O1G21_10195.
(6) trans-Tetradec-2-enoyl-CoA <=> (S)-3-Hydroxytetradecanoyl-CoA. (S)-3-Hydroxytetradecanoyl-CoA <=> trans-Tetradec-2-enoyl-CoA + H2O (R04740, EC 4.2.1.17). Catalysed by enoyl-CoA hydratase: O1G21_09260.
(7) (S)-3-Hydroxytetradecanoyl-CoA <=> 3-Oxotetradecanoyl-CoA. Reaction R04739.
(8) 3-Oxotetradecanoyl-CoA <=> Lauroyl-CoA + Acetyl-CoA. Reaction R03858.
(9) Lauroyl-CoA => 2-trans-Dodecenoyl-CoA. Lauroyl-CoA + FAD <=> 2-trans-Dodecenoyl-CoA + FADH2 (R03857, EC 1.3.3.6). Catalysed by acyl-CoA oxidase: O1G21_10195.
(10) 2-trans-Dodecenoyl-CoA <=> (S)-3-Hydroxydodecanoyl-CoA. (S)-3-Hydroxydodecanoyl-CoA <=> 2-trans-Dodecenoyl-CoA + H2O (R04170, EC 4.2.1.17). Catalysed by enoyl-CoA hydratase: O1G21_09260.
(11) (S)-3-Hydroxydodecanoyl-CoA <=> 3-Oxododecanoyl-CoA. Reaction R04741.
(12) 3-Oxododecanoyl-CoA <=> Decanoyl-CoA + Acetyl-CoA. Reaction R04742.
(13) Decanoyl-CoA => trans-Dec-2-enoyl-CoA. Decanoyl-CoA + FAD <=> trans-Dec-2-enoyl-CoA + FADH2 (R04754, EC 1.3.3.6). Catalysed by acyl-CoA oxidase: O1G21_10195.
(14) trans-Dec-2-enoyl-CoA <=> (S)-Hydroxydecanoyl-CoA. (S)-Hydroxydecanoyl-CoA <=> trans-Dec-2-enoyl-CoA + H2O (R04744, EC 4.2.1.17). Catalysed by enoyl-CoA hydratase: O1G21_09260.
(15) (S)-Hydroxydecanoyl-CoA <=> 3-Oxodecanoyl-CoA. Reaction R04743.
(16) 3-Oxodecanoyl-CoA <=> Octanoyl-CoA + Acetyl-CoA. Reaction R03778.
(17) Octanoyl-CoA => trans-Oct-2-enoyl-CoA. Octanoyl-CoA + FAD <=> trans-Oct-2-enoyl-CoA + FADH2 (R03777, EC 1.3.3.6). Catalysed by acyl-CoA oxidase: O1G21_10195.
(18) trans-Oct-2-enoyl-CoA <=> (S)-3-Hydroxyoctanoyl-CoA. (S)-3-Hydroxyoctanoyl-CoA <=> trans-Oct-2-enoyl-CoA + H2O (R04746, EC 4.2.1.17). Catalysed by enoyl-CoA hydratase: O1G21_09260.
(19) (S)-3-Hydroxyoctanoyl-CoA <=> 3-Oxooctanoyl-CoA. Reaction R04745.
(20) 3-Oxooctanoyl-CoA <=> Hexanoyl-CoA + Acetyl-CoA. Reaction R04747.
(21) Hexanoyl-CoA => trans-Hex-2-enoyl-CoA. Hexanoyl-CoA + FAD <=> trans-Hex-2-enoyl-CoA + FADH2 (R04751, EC 1.3.3.6). Catalysed by acyl-CoA oxidase: O1G21_10195.
(22) trans-Hex-2-enoyl-CoA <=> (S)-Hydroxyhexanoyl-CoA. (S)-Hydroxyhexanoyl-CoA <=> trans-Hex-2-enoyl-CoA + H2O (R04749, EC 4.2.1.17). Catalysed by enoyl-CoA hydratase: O1G21_09260.
(23) (S)-Hydroxyhexanoyl-CoA <=> 3-Oxohexanoyl-CoA. Reaction R04748.
(24) 3-Oxohexanoyl-CoA <=> Butanoyl-CoA + Acetyl-CoA. Reaction R01177.
(25) Butanoyl-CoA <=> Crotonoyl-CoA. Butanoyl-CoA + FAD <=> FADH2 + Crotonoyl-CoA (R01175, EC 1.3.3.6). Catalysed by acyl-CoA oxidase: O1G21_10195.
(26) Crotonoyl-CoA <=> (S)-3-Hydroxybutanoyl-CoA. (S)-3-Hydroxybutanoyl-CoA <=> Crotonoyl-CoA + H2O (R03026, EC 4.2.1.17). Catalysed by enoyl-CoA hydratase: O1G21_09260.
(27) (S)-3-Hydroxybutanoyl-CoA <=> Acetoacetyl-CoA. Reaction R01975.
(28) Acetoacetyl-CoA <=> Acetyl-CoA. Reaction R00238.

## Further reactions
- Acetoacetyl-[acp] => (3R)-3-Hydroxybutanoyl-[acyl-carrier protein]. (3R)-3-Hydroxybutanoyl-[acyl-carrier protein] + NADP+ <=> Acetoacetyl-[acp] + NADPH + H+ (R04533, EC 1.1.1.100). Catalysed by 3-oxoacyl-[acyl-carrier protein] reductase: O1G21_11670, fabG (O1G21_18805).
- 3-Oxohexanoyl-[acp] => (3R)-3-Hydroxyhexanoyl-[acyl-carrier protein]. (3R)-3-Hydroxyhexanoyl-[acyl-carrier protein] + NADP+ <=> 3-Oxohexanoyl-[acp] + NADPH + H+ (R04953, EC 1.1.1.100). Catalysed by 3-oxoacyl-[acyl-carrier protein] reductase: O1G21_11670, fabG.
- 3-Oxooctanoyl-[acp] => (3R)-3-Hydroxyoctanoyl-[acyl-carrier protein]. (3R)-3-Hydroxyoctanoyl-[acyl-carrier protein] + NADP+ <=> 3-Oxooctanoyl-[acp] + NADPH + H+ (R04536, EC 1.1.1.100). Catalysed by 3-oxoacyl-[acyl-carrier protein] reductase: O1G21_11670, fabG.
- 3-Oxodecanoyl-[acp] => (3R)-3-Hydroxydecanoyl-[acyl-carrier protein]. (3R)-3-Hydroxydecanoyl-[acyl-carrier protein] + NADP+ <=> 3-Oxodecanoyl-[acp] + NADPH (R04534, EC 1.1.1.100). Catalysed by 3-oxoacyl-[acyl-carrier protein] reductase: O1G21_11670, fabG.
- 3-Oxododecanoyl-[acp] => (3R)-3-Hydroxydodecanoyl-[acyl-carrier protein]. (3R)-3-Hydroxydodecanoyl-[acyl-carrier protein] + NADP+ <=> 3-Oxododecanoyl-[acp] + NADPH + H+ (R04964, EC 1.1.1.100). Catalysed by 3-oxoacyl-[acyl-carrier protein] reductase: O1G21_11670, fabG.
- 3-Oxotetradecanoyl-[acp] => (3R)-3-Hydroxytetradecanoyl-[acyl-carrier protein]. (3R)-3-Hydroxytetradecanoyl-[acyl-carrier protein] + NADP+ <=> 3-Oxotetradecanoyl-[acp] + NADPH + H+ (R04566, EC 1.1.1.100). Catalysed by 3-oxoacyl-[acyl-carrier protein] reductase: O1G21_11670, fabG.
- 3-Oxohexadecanoyl-[acp] => (3R)-3-Hydroxypalmitoyl-[acyl-carrier protein]. (3R)-3-Hydroxypalmitoyl-[acyl-carrier protein] + NADP+ <=> 3-Oxohexadecanoyl-[acp] + NADPH + H+ (R04543, EC 1.1.1.100). Catalysed by 3-oxoacyl-[acyl-carrier protein] reductase: O1G21_11670, fabG.
- (6Z,9Z,12Z,15Z,18Z,21Z)-Tetracosahexaenoyl-CoA => (2E,6Z,9Z,12Z,15Z,18Z,21Z)-Tetracosaheptaenoyl-CoA. (6Z,9Z,12Z,15Z,18Z,21Z)-Tetracosahexaenoyl-CoA + Oxygen <=> (2E,6Z,9Z,12Z,15Z,18Z,21Z)-Tetracosaheptaenoyl-CoA + Hydrogen peroxide (R07934, EC 1.3.3.6). Catalysed by acyl-CoA oxidase: O1G21_10195.
- (6Z,9Z,12Z,15Z,18Z)-Tetracosapentaenoyl-CoA => (2E,6Z,9Z,12Z,15Z,18Z)-Tetracosahexaenoyl-CoA. (6Z,9Z,12Z,15Z,18Z)-Tetracosapentaenoyl-CoA + Oxygen <=> (2E,6Z,9Z,12Z,15Z,18Z)-Tetracosahexaenoyl-CoA + Hydrogen peroxide (R07950, EC 1.3.3.6). Catalysed by acyl-CoA oxidase: O1G21_10195.
- Hexadecanoic acid => Palmitoyl-CoA. ATP + Hexadecanoic acid + CoA <=> AMP + Palmitoyl-CoA + Diphosphate (R01280, EC 6.2.1.3). Catalysed by long-chain-fatty-acid---CoA ligase: O1G21_08655, O1G21_10260, O1G21_27205, O1G21_27660.
- 3-Oxostearoyl-[acp] => (3R)-3-Hydroxyoctadecanoyl-[acyl-carrier protein]. 3-Oxostearoyl-[acp] + NADPH + H+ <=> (3R)-3-Hydroxyoctadecanoyl-[acyl-carrier protein] + NADP+ (R07763, EC 1.1.1.100). Catalysed by 3-oxoacyl-[acyl-carrier protein] reductase: O1G21_11670, fabG.

## Modules complete in this genome
- beta-Oxidation, acyl-CoA synthesis (M00086)
- beta-Oxidation (M00087)
